Pathway: Methane metabolism - Sporosarcina sp. P37
KEGG pathway spop00680
Organism: Sporosarcina sp. P37 (Prokaryotes > Bacteria > Bacilli > Sporosarcina)
Genes are placed on KEGG's reference pathway by orthology. The organism may not use every step.
Class: Metabolism > Energy metabolism

## Serine biosynthesis, glycerate-3P => serine (module M00020, complete in this genome)
1) 3-Phospho-D-glycerate => 3-Phosphonooxypyruvate. 3-Phospho-D-glycerate + NAD+ <=> 3-Phosphonooxypyruvate + NADH + H+ (R01513, EC 1.1.1.95). Catalysed by D-3-phosphoglycerate dehydrogenase / 2-oxoglutarate reductase: SporoP37_03665.
2) 3-Phosphonooxypyruvate => O-Phospho-L-serine. O-Phospho-L-serine + 2-Oxoglutarate <=> 3-Phosphonooxypyruvate + L-Glutamate (R04173, EC 2.6.1.52). Catalysed by phosphoserine aminotransferase: SporoP37_15075.
3) O-Phospho-L-serine => L-Serine. O-Phospho-L-serine + H2O <=> L-Serine + Orthophosphate (R00582, EC 3.1.3.3). Catalysed by phosphoserine phosphatase: SporoP37_03675.

## Formaldehyde assimilation, ribulose monophosphate pathway (module M00345, partly present)
1) D-Ribulose 5-phosphate + Formaldehyde => D-arabino-Hex-3-ulose 6-phosphate. Reaction R05338. No gene is listed for this step.
2) D-arabino-Hex-3-ulose 6-phosphate => D-Fructose 6-phosphate. Reaction R05339. No gene is listed for this step.
3) D-Fructose 6-phosphate => D-Fructose 1,6-bisphosphate. ATP + D-Fructose 6-phosphate <=> ADP + D-Fructose 1,6-bisphosphate (R00756, EC 2.7.1.11). Catalysed by 6-phosphofructokinase 1: SporoP37_02945.
4) D-Fructose 1,6-bisphosphate <=> D-Glyceraldehyde 3-phosphate. D-Fructose 1,6-bisphosphate <=> Glycerone phosphate + D-Glyceraldehyde 3-phosphate (R01068, EC 4.1.2.13). Catalysed by fructose-bisphosphate aldolase, class II: SporoP37_11805.

## Further reactions
* Glycine => L-Serine. 5,10-Methylenetetrahydrofolate + Glycine + H2O <=> Tetrahydrofolate + L-Serine (R00945, EC 2.1.2.1). Catalysed by glycine hydroxymethyltransferase: SporoP37_11895.
* 2-Phospho-D-glycerate <=> Phosphoenolpyruvate. 2-Phospho-D-glycerate <=> Phosphoenolpyruvate + H2O (R00658, EC 4.2.1.11). Catalysed by enolase 1/2/3: SporoP37_05175.
* Oxaloacetate => (S)-Malate. (S)-Malate + NAD+ <=> Oxaloacetate + NADH + H+ (R00342, EC 1.1.1.37). Catalysed by malate dehydrogenase: SporoP37_02915, SporoP37_08885.
* Acetate <=> Acetyl phosphate. ATP + Acetate <=> ADP + Acetyl phosphate (R00315, EC 2.7.2.1). Catalysed by acetate kinase: SporoP37_03015.
* Acetyl phosphate <=> Acetyl-CoA. Acetyl-CoA + Orthophosphate <=> CoA + Acetyl phosphate (R00230, EC 2.3.1.8). Catalysed by phosphate acetyltransferase: SporoP37_11630.
* Acetate <=> Acetyl-CoA. ATP + Acetate + CoA <=> AMP + Diphosphate + Acetyl-CoA (R00235, EC 6.2.1.1). Catalysed by acetyl-CoA synthetase: SporoP37_03045.
* (2R)-3-Sulfolactate => 3-Sulfopyruvate. (2R)-3-Sulfolactate + NAD+ <=> 3-Sulfopyruvate + NADH + H+ (R07136, EC 1.1.1.37). Catalysed by malate dehydrogenase: SporoP37_02915, SporoP37_08885.
* D-Fructose 1,6-bisphosphate => D-Fructose 6-phosphate. D-Fructose 1,6-bisphosphate + H2O <=> D-Fructose 6-phosphate + Orthophosphate (R00762, EC 3.1.3.11). Catalysed by fructose-1,6-bisphosphatase II: SporoP37_11820.
* L-Serine => 5,10-Methylenetetrahydromethanopterin. L-Serine + 5,6,7,8-Tetrahydromethanopterin <=> 5,10-Methylenetetrahydromethanopterin + Glycine + H2O (R09099, EC 2.1.2.1). Catalysed by glycine hydroxymethyltransferase: SporoP37_11895.
* 2-Phospho-D-glycerate <=> 3-Phospho-D-glycerate (R01518, EC 5.4.2.11, 5.4.2.12). Catalysed by 2,3-bisphosphoglycerate-independent phosphoglycerate mutase: SporoP37_05180; 2,3-bisphosphoglycerate-dependent phosphoglycerate mutase: SporoP37_06740.
* Formate => CO2. Formate + NAD+ <=> H+ + CO2 + NADH (R00519, EC 1.17.1.9). Catalysed by formate dehydrogenase major subunit: SporoP37_15095.
* S-(Hydroxymethyl)glutathione => S-Formylglutathione. S-(Hydroxymethyl)glutathione + NAD+ <=> S-Formylglutathione + NADH + H+ (R06983, EC 1.1.1.284). Catalysed by S-(hydroxymethyl)glutathione dehydrogenase / alcohol dehydrogenase: SporoP37_09430, SporoP37_04830.
* S-Formylglutathione => Formate. S-Formylglutathione + H2O <=> Formate + Glutathione (R00527, EC 3.1.2.12). Catalysed by S-formylglutathione hydrolase: SporoP37_09435.

## Modules complete in this genome
* Serine biosynthesis, glycerate-3P => serine (M00020)
